Flavonoid, isoflavonoid, and polyphenol metabolism in Streptococcus agalactiae MRI Z1 022
Subsystem of AGORA2 Streptococcus agalactiae MRI Z1 022, a genome-scale metabolic model of Streptococcus agalactiae MRI Z1 022, version 2.01. It holds 16 reactions and 12 genes.

- S-Adenosyl-L-methionine + zymosterol ⇌ S-Adenosyl-L-homocysteine + Fecosterol + proton in the cytosol. S-Adenosyl-L-methionine:zymosterol C-methyltransferase, encoded by QOR44_RS06450 [WP_000158595.1] or SAG0140_RS119510.
- S-Adenosyl-L-methionine + Cycloartenol ⇌ 24-Methylenecycloartanol + S-Adenosyl-L-homocysteine + proton in the cytosol. S-Adenosyl-L-methionine: Cycloartenol Methyltransferase, encoded by QOR44_RS06450 [WP_000158595.1] or SAG0140_RS119510.
- S-Adenosyl-L-methionine + Apigenin ⇌ Acacetin + S-Adenosyl-L-homocysteine + proton in the cytosol. S-Adenosyl-L-methionine:5,7,4-trihydroxyflavone 4-O-methyltransferase, encoded by WP_000244923.1 or SAG0140_RS117795.
- Caffeoyl-CoA + Pelargonidin 3,5-di-beta-D-glucoside ⇌ Coenzyme A + proton + Pelargonidin 3-glucoside 5-caffeoylglucoside in the cytosol. hydroxycinnamoyl-CoA:anthocyanidin 3,5-diglucoside 5-O-glucoside-6-O-hydroxycinnamoyltransferase, encoded by SAG0140_RS118725.
- Caffeoyl-CoA + Delphinidin 3,5-diglucoside ⇌ Coenzyme A + Delphinidin 3-glucoside 5-caffoyl-glucoside + proton in the cytosol. hydroxycinnamoyl-CoA:anthocyanidin 3,5-diglucoside 5-O-glucoside-6-O-hydroxycinnamoyltransferase, encoded by SAG0140_RS118725.
- 4-coumaroyl-CoA(4-) + Pelargonidin 3,5-di-beta-D-glucoside ⇌ Pelargonidin 3-O-beta-D-glucoside 5-O-(6-coumaroyl-beta-D-glucoside) + Coenzyme A in the cytosol. hydroxycinnamoyl-CoA:anthocyanidin 3,5-diglucoside 5-O-glucoside-6-O-hydroxycinnamoyltransferase, encoded by SAG0140_RS118725.
- 4-coumaroyl-CoA(4-) + Delphinidin 3,5-diglucoside ⇌ Delphinidin 3-O-beta-D-glucoside 5-O-(6-coumaroyl-beta-D-glucoside) + Coenzyme A in the cytosol. hydroxycinnamoyl-CoA:anthocyanidin 3,5-diglucoside 5-O-glucoside-6-O-hydroxycinnamoyltransferase, encoded by SAG0140_RS118725.
- Caffeoyl-CoA + Cyanin ⇌ Cyanidin 3-glucoside 5-caffeoylglucoside + Coenzyme A + proton in the cytosol. hydroxycinnamoyl-CoA:anthocyanidin 3,5-diglucoside 5-O-glucoside-6-O-hydroxycinnamoyltransferase, encoded by SAG0140_RS118725.
- 4-coumaroyl-CoA(4-) + Cyanin ⇌ Cyanidin 3-O-beta-D-glucoside 5-O-(6-coumaroyl-beta-D-glucoside) + Coenzyme A in the cytosol. hydroxycinnamoyl-CoA:anthocyanidin 3,5-diglucoside 5-O-glucoside-6-O-hydroxycinnamoyltransferase, encoded by SAG0140_RS118725.
- Nicotinamide adenine dinucleotide + (R)-Mandelate ⇌ Benzoylformate + proton + Nicotinamide adenine dinucleotide - reduced in the cytosol. (R)-mandelate:NAD+ 2-oxidoreductase, encoded by WP_000542446.1 or SAG0140_RS120500.
- Water + Nicotinamide adenine dinucleotide + (R)-(+)-Citronellal ⇌ Citronellate + 2 proton + Nicotinamide adenine dinucleotide - reduced in the cytosol. (R)-(+)-Citronellal:NAD+ Oxidoreductase, encoded by SAG0140_RS120500 or WP_000542446.1.
- Water + Nicotinamide adenine dinucleotide + (S)-3,7-Dimethyloct-6-enal ⇌ Citronellate + 2 proton + Nicotinamide adenine dinucleotide - reduced in the cytosol. (S)-(-)-Citronellal:NAD+ Oxidoreductase, encoded by SAG0140_RS120500 or WP_000542446.1.
- Nicotinamide adenine dinucleotide phosphate + Thiomorpholine 3-carboxylate ⇌ 3,4-Dehydrothiomorpholine-3-carboxylate + proton + Nicotinamide adenine dinucleotide phosphate - reduced in the cytosol. thiomorpholine-3-carboxylate:NADP+ 5,6-oxidoreductase, encoded by WP_000766630.1 or QOR44_RS05410 [WP_000673640.1].
- Nicotinamide adenine dinucleotide + Thiomorpholine 3-carboxylate ⇌ 3,4-Dehydrothiomorpholine-3-carboxylate + proton + Nicotinamide adenine dinucleotide - reduced in the cytosol. thiomorpholine-3-carboxylate:NAD+ 5,6-oxidoreductase, encoded by QOR44_RS05410 [WP_000673640.1] or WP_000766630.1.
- Violaxanthin ⇌ Neoxanthin in the cytosol. violaxanthin-neoxanthin isomerase (epoxide-opening), encoded by SAG0140_RS116125 or WP_000675284.1 or WP_000049272.1.
- 9-cis-Neoxanthin ⇌ 9-cis-Violaxanthin in the cytosol. violaxanthin-neoxanthin isomerase (epoxide-opening), encoded by WP_000675284.1 or WP_000049272.1 or SAG0140_RS116125.